Alanine, aspartate and glutamate metabolism in Desulfohalobium retbaense (strain DSM 5692)
Subsystem of Path2Models BMID000000140649, a genome-scale metabolic model of Desulfohalobium retbaense (strain DSM 5692). It holds 30 reactions and 44 genes.
The model assigns no subsystems; reactions are grouped by the KEGG pathway of their KEGG reaction, so a group may be only a fragment of its pathway. Arrows are two-way because the pipeline did not curate directions.

- H2O + L-glutamine zwitterion + 5-phosphoribosyl diphosphate ⇌ diphosphate(3-) + 5-phosphonato-D-ribosylaminium(1-) + L-glutamate in the intracellular. 5-phosphoribosylamine:diphosphate phospho-alpha-D-ribosyltransferase (glutamate-amidating) (EC 2.4.2.14), encoded by Dret_0321 or MetaCyc_GHRJ_323_MONOMER. KEGG R01072.
- H2O + 2 ATP + L-glutamine zwitterion + bicarbonate ⇌ 2 H(+) + carbamoyl phosphate(2-) + 2 ADP + L-glutamate + phosphate in the intracellular. hydrogen-carbonate:L-glutamine amido-ligase (ADP-forming, carbamate-phosphorylating) (EC 6.3.5.5), encoded by Dret_0320 or Dret_1071 or MetaCyc_GHRJ_322_MONOMER or MetaCyc_GHRJ_1093_MONOMER. KEGG R00575.
- H(+) + N-carbamoyl-L-aspartate(2-) + phosphate ⇌ carbamoyl phosphate(2-) + L-aspartate(1-) in the intracellular. carbamoyl-phosphate:L-aspartate carbamoyltransferase (EC 2.1.3.2), encoded by Dret_2240 or MetaCyc_GHRJ_2296_MONOMER. KEGG R01397.
- H(+) + IMP(2-) + L-aspartate(1-) + GTP ⇌ 2 H(+) + GDP(2-) + N(6)-(1,2-dicarboxylatoethyl)-AMP(4-) + phosphate in the intracellular. IMP:L-aspartate ligase (GDP-forming) (EC 6.3.4.4), encoded by Dret_2289 or MetaCyc_GHRJ_2345_MONOMER. KEGG R01135.
- AMP + fumarate(2-) ⇌ N(6)-(1,2-dicarboxylatoethyl)-AMP(4-) in the intracellular. N6-(1,2-dicarboxyethyl)AMP AMP-lyase (fumarate-forming) (EC 4.3.2.2), encoded by Dret_2464 or MetaCyc_GHRJ_2524_MONOMER. KEGG R01083.
- NH4(+) + L-aspartate(1-) ⇌ L-asparagine zwitterion + H2O in the intracellular. L-Asparagine amidohydrolase (EC 3.5.1.1, 3.5.1.38, 3.5.5.4), encoded by Dret_0438 or MetaCyc_GHRJ_440_MONOMER. KEGG R00485.
- H(+) + diphosphate(3-) + AMP + L-asparagine zwitterion ⇌ NH4(+) + ATP + L-aspartate(1-) in the intracellular. L-aspartate:ammonia ligase (AMP-forming) (EC 6.3.1.1, 6.3.5.4), encoded by Dret_0438. KEGG R00483.
- H2O + dioxygen + L-aspartate(1-) ⇌ NH4(+) + hydrogen peroxide + oxaloacetate in the intracellular. L-Aspartic acid:oxygen oxidoreductase (deaminating) (EC 1.4.3.15, 1.4.3.16, 1.4.3.2), encoded by Dret_1373. KEGG R00357.
- NH4(+) + fumarate(2-) ⇌ L-aspartate(1-) in the intracellular. L-Aspartate ammonia-lyase (EC 3.5.1.38, 4.3.1.1), encoded by Dret_2167 or MetaCyc_GHRJ_2216_MONOMER. KEGG R00490.
- oxaloacetate + L-glutamate ⇌ 2-oxoglutarate + L-aspartate(1-) in the intracellular. L-Aspartate:2-oxoglutarate aminotransferase (EC 2.6.1.1), encoded by Dret_0079 or Dret_2027 or MetaCyc_GHRJ_1168_MONOMER or MetaCyc_GHRJ_2070_MONOMER. KEGG R00355.
- H(+) + 2-oxoglutarate + L-glutamine zwitterion + NADPH ⇌ NADP(+) + 2 L-glutamate in the intracellular. L-Glutamate:NADP+ oxidoreductase (transaminating) (EC 1.4.1.13), encoded by Dret_0232 or Dret_0313 or Dret_1376 or Dret_0079 or Dret_0171 or Dret_2027. KEGG R00114.
- H(+) + NADH(2-) + 2-oxoglutarate + L-glutamine zwitterion ⇌ NAD(+) + 2 L-glutamate in the intracellular. L-glutamate:NAD+ oxidoreductase (transaminating) (EC 1.4.1.14), encoded by Dret_0232 or Dret_0313 or Dret_1376 or Dret_0079 or Dret_0171 or Dret_2027. KEGG R00093.
- H2O + NAD(+) + L-glutamate ⇌ H(+) + NADH(2-) + NH4(+) + 2-oxoglutarate in the intracellular. L-glutamate:NAD+ oxidoreductase (deaminating) (EC 1.4.1.2, 1.4.1.3, 1.4.1.4), encoded by Dret_0171 or Dret_0079 or Dret_0232 or Dret_0313 or Dret_1376 or Dret_2027. KEGG R00243.
- H2O + NADP(+) + L-glutamate ⇌ H(+) + NH4(+) + 2-oxoglutarate + NADPH in the intracellular. L-Glutamate:NADP+ oxidoreductase (deaminating) (EC 1.4.1.13, 1.4.1.2, 1.4.1.3, 1.4.1.4), encoded by Dret_0079 or Dret_0171 or Dret_0232 or Dret_0313 or Dret_1376 or Dret_2027 or MetaCyc_GHRJ_234_MONOMER. KEGG R00248.
- pyruvate + L-glutamate ⇌ 2-oxoglutarate + L-alanine zwitterion in the intracellular. L-Alanine:2-oxoglutarate aminotransferase (EC 2.6.1.2), encoded by Dret_1485 or Dret_0079 or Dret_2027. KEGG R00258.
- 4-oxobutanoate + L-glutamate ⇌ 4-aminobutanoate + 2-oxoglutarate in the intracellular. 4-aminobutanoate:2-oxoglutarate aminotransferase (EC 2.6.1.19), encoded by MetaCyc_GHRJ_2200_MONOMER. KEGG R01648.
- H2O + L-alanine zwitterion + NAD(+) ⇌ H(+) + NADH(2-) + NH4(+) + pyruvate in the intracellular. L-Alanine:NAD+ oxidoreductase (deaminating) (EC 1.4.1.1), encoded by Dret_1485 or MetaCyc_GHRJ_1511_MONOMER. KEGG R00396.
- 2 H(+) + NADH(2-) + succinate(2-) ⇌ 4-oxobutanoate + H2O + NAD(+) in the intracellular. Succinate-semialdehyde:NAD+ oxidoreductase (EC 1.2.1.16, 1.2.1.24), encoded by Dret_2307. KEGG R00713.
- 2 H2O + (S)-1-pyrroline-5-carboxylate + NAD(+) ⇌ H(+) + NADH(2-) + L-glutamate in the intracellular. (S)-1-pyrroline-5-carboxylate:NAD+ oxidoreductase (EC 1.5.1.-, 1.5.1.12), encoded by Dret_1959. KEGG R00707.
- H(+) + L-glutamine zwitterion + ADP + phosphate ⇌ NH4(+) + ATP + L-glutamate in the intracellular. L-Glutamate:ammonia ligase (ADP-forming) (EC 6.3.1.2), encoded by Dret_2389 or MetaCyc_GHRJ_2447_MONOMER. KEGG R00253.
- 2 H2O + (S)-1-pyrroline-5-carboxylate + NADP(+) ⇌ H(+) + NADPH + L-glutamate in the intracellular. (S)-1-pyrroline-5-carboxylate:NADP+ oxidoreductase (EC 1.5.1.12), encoded by Dret_1959 or MetaCyc_GHRJ_2002_MONOMER. KEGG R00708.
- L-glutamine zwitterion + beta-D-fructofuranose 6-phosphate(2-) ⇌ 2-ammonio-2-deoxy-D-glucopyranose 6-phosphate(1-) + L-glutamate in the intracellular. L-glutamine:D-fructose-6-phosphate isomerase (deaminating) (EC 2.6.1.16), encoded by Dret_0143 or Dret_2495 or MetaCyc_GHRJ_145_MONOMER. KEGG R00768.
- H2O + L-glutamine zwitterion ⇌ NH4(+) + L-glutamate in the intracellular. L-Glutamine amidohydrolase (EC 1.4.1.13, 1.4.7.1, 3.5.1.2, 3.5.1.38, 4.3.3.6, 6.3.5.4, 6.3.5.5), encoded by Dret_2389 or MetaCyc_GHRJ_322_MONOMER or MetaCyc_GHRJ_404_MONOMER or MetaCyc_GHRJ_440_MONOMER or MetaCyc_GHRJ_1093_MONOMER or MetaCyc_GHRJ_1402_MONOMER or MetaCyc_GHRJ_234_MONOMER. KEGG R00256.
- H2O + ATP + L-glutamine zwitterion + L-aspartate(1-) ⇌ H(+) + diphosphate(3-) + AMP + L-asparagine zwitterion + L-glutamate in the intracellular. L-aspartate:L-glutamine amido-ligase (AMP-forming) (EC 6.3.5.4), encoded by Dret_0438 or Dret_0232 or Dret_0313 or Dret_1376. KEGG R00578.
- H(+) + diphosphate(3-) + AMP + (N(omega)-L-arginino)succinate(1-) ⇌ L-citrulline zwitterion + ATP + L-aspartate(1-) in the intracellular. L-Citrulline:L-aspartate ligase (AMP-forming) (EC 6.3.4.5), encoded by Dret_1729 or MetaCyc_GHRJ_1763_MONOMER. KEGG R01954.
- pyruvate + L-aspartate(1-) ⇌ L-alanine zwitterion + oxaloacetate in the intracellular. L-alanine:oxaloacetate aminotransferase (EC 2.6.1.12), encoded by Dret_1485. KEGG R00400.
- pyruvate + glycine ⇌ L-alanine zwitterion + glyoxylate in the intracellular. L-Alanine:glyoxylate aminotransferase (EC 2.6.1.44), encoded by Dret_1485. KEGG R00369.
- 3 H(+) + carbamoyl phosphate(2-) + 2 ADP + phosphate ⇌ CO(2) + NH4(+) + H2O + 2 ATP in the intracellular. Carbon-dioxide:ammonia ligase (ADP-forming,carbamate-phosphorylating) (EC 6.3.4.16), encoded by MetaCyc_GHRJ_322_MONOMER or MetaCyc_GHRJ_1093_MONOMER. KEGG R00149.
- 2 H(+) + succinate(2-) + NADPH ⇌ 4-oxobutanoate + H2O + NADP(+) in the intracellular. Succinate-semialdehyde:NADP+ oxidoreductase (EC 1.2.1.16, 1.2.1.79), encoded by Dret_2307 or MetaCyc_GHRJ_2365_MONOMER. KEGG R00714.
- L-argininium(1+) + fumarate(2-) ⇌ (N(omega)-L-arginino)succinate(1-) in the intracellular. 2-(Nomega-L-arginino)succinate arginine-lyase (fumarate-forming) (EC 4.3.2.1), encoded by Dret_1728 or MetaCyc_GHRJ_1762_MONOMER. KEGG R01086.